# Chloroalkane and chloroalkene degradation - Azotobacter vinelandii CA
KEGG pathway avl00625
Organism: Azotobacter vinelandii CA (Prokaryotes > Bacteria > other Gammaproteobacteria > Azotobacter)
Projected from a reference pathway through KEGG orthologs, so not all of it need apply to this organism.
Class: Metabolism > Xenobiotics biodegradation and metabolism

Reactions:
  Chloroacetaldehyde => Chloroacetic acid. Chloroacetaldehyde + NAD+ + H2O <=> Chloroacetic acid + NADH + H+ (R05286, EC 1.2.1.3). Catalysed by aldehyde dehydrogenase (NAD+): AvCA_18440.
  Chloroacetic acid => Glycolate. Chloroacetic acid + H2O <=> Glycolate + Hydrochloric acid (R05287, EC 3.8.1.3). Catalysed by haloacetate dehalogenase: AvCA_09470.
  trans-3-Chloro-2-propene-1-ol => trans-3-Chloroallyl aldehyde. trans-3-Chloro-2-propene-1-ol + NAD+ <=> trans-3-Chloroallyl aldehyde + NADH + H+ (R05233, EC 1.1.1.1). Catalysed by S-(hydroxymethyl)glutathione dehydrogenase / alcohol dehydrogenase: AvCA_38750; alcohol dehydrogenase, propanol-preferring: AvCA_00880, AvCA_07960; alcohol dehydrogenase: AvCA_07980.
  trans-3-Chloroallyl aldehyde => trans-3-Chloroacrylic acid. trans-3-Chloroallyl aldehyde + H2O <=> trans-3-Chloroacrylic acid + 2 H+ (R05237, EC 1.2.1.3). Catalysed by aldehyde dehydrogenase (NAD+): AvCA_18440.
  cis-3-Chloro-2-propene-1-ol => cis-3-Chloroallyl aldehyde. cis-3-Chloro-2-propene-1-ol + NAD+ <=> cis-3-Chloroallyl aldehyde + NADH + H+ (R05234, EC 1.1.1.1). Catalysed by S-(hydroxymethyl)glutathione dehydrogenase / alcohol dehydrogenase: AvCA_38750; alcohol dehydrogenase, propanol-preferring: AvCA_00880, AvCA_07960; alcohol dehydrogenase: AvCA_07980.
  cis-3-Chloroallyl aldehyde => cis-3-Chloroacrylic acid. cis-3-Chloroallyl aldehyde + H2O <=> cis-3-Chloroacrylic acid + 2 H+ (R05238, EC 1.2.1.3). Catalysed by aldehyde dehydrogenase (NAD+): AvCA_18440.
  Acetylene => Ethylene. Acetylene + Reduced ferredoxin + 2 H+ + ATP + H2O <=> Ethylene + Oxidized ferredoxin + ADP + Orthophosphate (R05496, EC 1.18.6.1). Catalysed by nitrogenase delta subunit: anfG (AvCA_48980); nitrogenase molybdenum-iron protein alpha chain: nifD (AvCA_01390), anfD (AvCA_48990); nitrogenase iron protein NifH: nifH (AvCA_01380), anfH (AvCA_49000); nitrogenase molybdenum-iron protein beta chain: nifK (AvCA_01400), anfK (AvCA_48970).
